Transport, Inner Membrane in Enterococcus cecorum SA3
Subsystem of EMBL GEMs Enterococcus cecorum SA3, a genome-scale metabolic model of Enterococcus cecorum SA3. It holds 61 reactions and 24 genes.
The model file names no subsystems; reactions are grouped by the subsystem or pathway that their identifiers have in BiGG, VMH, KEGG or MetaCyc, so a group may be only a fragment of its pathway.

- 1,2-Diacyl-sn-glycerol (didodecanoyl, n-C12:0) [periplasm] -> 1,2-Diacyl-sn-glycerol (didodecanoyl, n-C12:0) [cytosol]. 1,2 diacylglycerol transport via flipping (periplasm to cytoplasm, n-C12:0), no gene assigned.
- 1,2-Diacyl-sn-glycerol (ditetradecanoyl, n-C14:0) [periplasm] -> 1,2-Diacyl-sn-glycerol (ditetradecanoyl, n-C14:0) [cytosol]. 1,2 diacylglycerol transport via flipping (periplasm to cytoplasm, n-C14:0), no gene assigned.
- 1,2-Diacyl-sn-glycerol (dihexadecanoyl, n-C16:0) [periplasm] -> 1,2-Diacyl-sn-glycerol (dihexadecanoyl, n-C16:0) [cytosol]. 1,2 diacylglycerol transport via flipping (periplasm to cytoplasm, n-C16:0), no gene assigned.
- 1,2-Diacyl-sn-glycerol (dioctadec-11-enoyl, n-C18:1) [periplasm] -> 1,2-Diacyl-sn-glycerol (dioctadec-11-enoyl, n-C18:1) [cytosol]. 1,2 diacylglycerol transport via flipping (periplasm to cytoplasm, n-C18:1), no gene assigned.
- 2-octadecanoyl-sn-glycerol 3-phosphate [periplasm] -> 2-octadecanoyl-sn-glycerol 3-phosphate [cytosol]. 2-Acyl-sn-glycero-3-phosphatidate (n-C18:0) transporter via facilitated diffusion (periplasm), no gene assigned.
- 2-Acyl-sn-glycero-3-phosphoethanolamine (n-C12:0) [periplasm] -> 2-Acyl-sn-glycero-3-phosphoethanolamine (n-C12:0) [cytosol]. 2-Acyl-sn-glycero-3-phosphoethanolamine (n-C12:0) transporter via facilitated diffusion (periplasm), no gene assigned.
- 2-Acyl-sn-glycero-3-phosphoethanolamine (n-C14:0) [periplasm] -> 2-Acyl-sn-glycero-3-phosphoethanolamine (n-C14:0) [cytosol]. 2-Acyl-sn-glycero-3-phosphoethanolamine (n-C14:0) transporter via facilitated diffusion (periplasm), no gene assigned.
- 2-Acyl-sn-glycero-3-phosphoethanolamine (n-C14:1) [periplasm] -> 2-Acyl-sn-glycero-3-phosphoethanolamine (n-C14:1) [cytosol]. 2-Acyl-sn-glycero-3-phosphoethanolamine (n-C14:1) transporter via facilitated diffusion (periplasm), no gene assigned.
- 2-Acyl-sn-glycero-3-phosphoethanolamine (n-C16:0) [periplasm] -> 2-Acyl-sn-glycero-3-phosphoethanolamine (n-C16:0) [cytosol]. 2-Acyl-sn-glycero-3-phosphoethanolamine (n-C16:0) transporter via facilitated diffusion (periplasm), no gene assigned.
- 2-Acyl-sn-glycero-3-phosphoethanolamine (n-C18:0) [periplasm] -> 2-Acyl-sn-glycero-3-phosphoethanolamine (n-C18:0) [cytosol]. 2-Acyl-sn-glycero-3-phosphoethanolamine (n-C18:0) transporter via facilitated diffusion (periplasm), no gene assigned.
- 2-Acyl-sn-glycero-3-phosphoethanolamine (n-C18:1) [periplasm] -> 2-Acyl-sn-glycero-3-phosphoethanolamine (n-C18:1) [cytosol]. 2-Acyl-sn-glycero-3-phosphoethanolamine (n-C18:1) transporter via facilitated diffusion (periplasm), no gene assigned.
- 2-Acyl-sn-glycero-3-phosphoglycerol (n-C12:0) [periplasm] -> 2-Acyl-sn-glycero-3-phosphoglycerol (n-C12:0) [cytosol]. 2-Acyl-sn-glycero-3-phosphoglycerol (n-C12:0) transporter via facilitated diffusion (periplasm), no gene assigned.
- 2-Acyl-sn-glycero-3-phosphoglycerol (n-C14:0) [periplasm] -> 2-Acyl-sn-glycero-3-phosphoglycerol (n-C14:0) [cytosol]. 2-Acyl-sn-glycero-3-phosphoglycerol (n-C14:0) transporter via facilitated diffusion (periplasm), no gene assigned.
- 2-Acyl-sn-glycero-3-phosphoglycerol (n-C18:1) [periplasm] -> 2-Acyl-sn-glycero-3-phosphoglycerol (n-C18:1) [cytosol]. 2-Acyl-sn-glycero-3-phosphoglycerol (n-C18:1) transporter via facilitated diffusion (periplasm), no gene assigned.
- H+ [periplasm] + 3-Oxoadipate [periplasm] <-> H+ [cytosol] + 3-Oxoadipate [cytosol]. 3OXOADPt LPAREN pp RPAREN, no gene assigned.
- H+ [periplasm] + 4-Hydroxyphenylacetate [periplasm] -> H+ [cytosol] + 4-Hydroxyphenylacetate [cytosol]. 4 hydroxyphenylacetate transport in via proton symport periplasm, encoded by WP_047242161.1.
- Adenine [periplasm] + H+ [periplasm] <-> Adenine [cytosol] + H+ [cytosol]. Adenine transport via proton symport (reversible) (periplasm), encoded by WP_047338788.1.
- Phosphoenolpyruvate [cytosol] + L-Ascorbate [periplasm] -> L-ascorbate-6-phosphate [cytosol] + Pyruvate [cytosol]. L-ascorbate transport via PEP:Pyr PTS (periplasm), no gene assigned.
- H+ [periplasm] + Pyruvate [periplasm] <-> H+ [cytosol] + Pyruvate [cytosol]. Pyruvate reversible transport via proton symport (periplasm), no gene assigned.
- Phosphoenolpyruvate [cytosol] + Cellobiose [extracellular space] -> Pyruvate [cytosol] + 6pgg c [cytosol]. Cellobiose transport via PEPPyr PTS, encoded by (DQL78_RS01540 and DQL78_RS07060 and WP_060470525.1) or (DQL78_RS01540 and DQL78_RS07060 and WP_047342051.1 and WP_060470525.1 and WP_081010738.1).
- CO2 [periplasm] <-> CO2 [cytosol]. CO2 transporter via diffusion (periplasm), spontaneous (no gene).
- ATP [cytosol] + L-Cysteine [cytosol] + H2O [cytosol] -> ADP [cytosol] + H+ [cytosol] + Phosphate [cytosol] + L-Cysteine [periplasm]. L-cysteine export via ABC system (cytoplasm to periplasm) (EC 3.6.3.21), encoded by cydC and cydD.
- H+ [periplasm] + D Arabinose [cytosol] -> H+ [cytosol] + D Arabinose [periplasm]. D-arabinose transport via proton antiport (periplasm), encoded by DQL78_RS01140.
- D-Fructuronate [periplasm] + H+ [periplasm] <-> D-Fructuronate [cytosol] + H+ [cytosol]. D-fructuronate transport via proton symport, reversible (periplasm), no gene assigned.
- ATP [cytosol] + H2O [cytosol] + Glycerophosphoglycerol [periplasm] -> ADP [cytosol] + Glycerophosphoglycerol [cytosol] + H+ [cytosol] + Phosphate [cytosol]. Sn-glycerol-3-phosphoglycerol transport via ABC system (periplasm), no gene assigned.
- L-Galactonate [periplasm] + H+ [periplasm] -> L-Galactonate [cytosol] + H+ [cytosol]. L-galactonate transport via proton symport (periplasm), no gene assigned.
- D-Galactose [periplasm] + H+ [periplasm] -> D-Galactose [cytosol] + H+ [cytosol]. D-galactose transport in via proton symport (periplasm), encoded by WP_060470453.1.
- D-Glucose [periplasm] + H+ [periplasm] -> D-Glucose [cytosol] + H+ [cytosol]. D-glucose transport in via proton symport (periplasm), encoded by WP_060470453.1.
- H2O [periplasm] <-> H2O [cytosol]. H2O transport via diffusion (periplasm), spontaneous (no gene).
- H+ [periplasm] + S-Methyl-L-methionine [periplasm] -> H+ [cytosol] + S-Methyl-L-methionine [cytosol]. S-methylmethionine permease (periplasm), encoded by WP_060470379.1.
- H+ [periplasm] + Mn2+ [periplasm] -> H+ [cytosol] + Mn2+ [cytosol]. Manganese (Mn+2) transport in via proton symport (periplasm), no gene assigned.
- ATP [cytosol] + H2O [cytosol] + 1,2-didodecanoyl-sn-glycerol 3-phosphate [cytosol] -> ADP [cytosol] + H+ [cytosol] + Phosphate [cytosol] + 1,2-didodecanoyl-sn-glycerol 3-phosphate [periplasm]. Phosphatidate transport via ABC system (n-C12:0, periplasm), encoded by WP_060470263.1 or WP_060470695.1.
- ATP [cytosol] + H2O [cytosol] + 1,2-ditetradecanoyl-sn-glycerol 3-phosphate [cytosol] -> ADP [cytosol] + H+ [cytosol] + Phosphate [cytosol] + 1,2-ditetradecanoyl-sn-glycerol 3-phosphate [periplasm]. Phosphatidate transport via ABC system (n-C14:0, periplasm), encoded by WP_060470263.1 or WP_060470695.1.
- ATP [cytosol] + H2O [cytosol] + 1,2-dihexadecanoyl-sn-glycerol 3-phosphate [cytosol] -> ADP [cytosol] + H+ [cytosol] + Phosphate [cytosol] + 1,2-dihexadecanoyl-sn-glycerol 3-phosphate [periplasm]. Phosphatidate transport via ABC system (n-C16:0, periplasm), encoded by WP_060470263.1 or WP_060470695.1.
- ATP [cytosol] + H2O [cytosol] + 1,2-dioctadecanoyl-sn-glycerol 3-phosphate [cytosol] -> ADP [cytosol] + H+ [cytosol] + Phosphate [cytosol] + 1,2-dioctadecanoyl-sn-glycerol 3-phosphate [periplasm]. Phosphatidate transport via ABC system (n-C18:0, periplasm), encoded by WP_060470263.1 or WP_060470695.1.
- ATP [cytosol] + H2O [cytosol] + 1,2-dioctadec-11-enoyl-sn-glycerol 3-phosphate [cytosol] -> ADP [cytosol] + H+ [cytosol] + Phosphate [cytosol] + 1,2-dioctadec-11-enoyl-sn-glycerol 3-phosphate [periplasm]. Phosphatidate transport via ABC system (n-C18:1, periplasm), encoded by WP_060470263.1 or WP_060470695.1.
- ATP [cytosol] + H2O [cytosol] + Phosphatidylethanolamine (didodecanoyl, n-C12:0) [cytosol] -> ADP [cytosol] + H+ [cytosol] + Phosphate [cytosol] + Phosphatidylethanolamine (didodecanoyl, n-C12:0) [periplasm]. Phosphatidylethanolamine transport via ABC system (n-C12:0, periplasm), encoded by WP_050047337.1 or WP_060470263.1 or WP_060470695.1.
- ATP [cytosol] + H2O [cytosol] + Phosphatidylethanolamine (ditetradecanoyl, n-C14:0) [cytosol] -> ADP [cytosol] + H+ [cytosol] + Phosphate [cytosol] + Phosphatidylethanolamine (ditetradecanoyl, n-C14:0) [periplasm]. Phosphatidylethanolamine transport via ABC system (n-C14:0, periplasm), encoded by WP_060470263.1 or WP_060470695.1.
- ATP [cytosol] + H2O [cytosol] + Phosphatidylethanolamine (ditetradec-7-enoyl, n-C14:1) [cytosol] -> ADP [cytosol] + H+ [cytosol] + Phosphate [cytosol] + Phosphatidylethanolamine (ditetradec-7-enoyl, n-C14:1) [periplasm]. Phosphatidylethanolamine transport via ABC system (n-C14:1, periplasm), encoded by WP_060470263.1 or WP_060470695.1.
- ATP [cytosol] + H2O [cytosol] + Phosphatidylethanolamine (dihexadecanoyl, n-C16:0) [cytosol] -> ADP [cytosol] + H+ [cytosol] + Phosphate [cytosol] + Phosphatidylethanolamine (dihexadecanoyl, n-C16:0) [periplasm]. Phosphatidylethanolamine transport via ABC system (n-C16:0, periplasm), encoded by WP_050047337.1 or WP_060470263.1 or WP_060470695.1.
- ATP [cytosol] + H2O [cytosol] + Phosphatidylethanolamine (dioctadecanoyl, n-C18:0) [cytosol] -> ADP [cytosol] + H+ [cytosol] + Phosphate [cytosol] + Phosphatidylethanolamine (dioctadecanoyl, n-C18:0) [periplasm]. Phosphatidylethanolamine transport via ABC system (n-C18:0, periplasm), encoded by WP_050047337.1 or WP_060470263.1 or WP_060470695.1.
- ATP [cytosol] + H2O [cytosol] + Phosphatidylethanolamine (dioctadec-11-enoyl, n-C18:1) [cytosol] -> ADP [cytosol] + H+ [cytosol] + Phosphate [cytosol] + Phosphatidylethanolamine (dioctadec-11-enoyl, n-C18:1) [periplasm]. Phosphatidylethanolamine transport via ABC system (n-C18:1, periplasm), encoded by WP_050047337.1 or WP_060470263.1 or WP_060470695.1.
- ATP [cytosol] + H2O [cytosol] + Phosphatidylglycerophosphate (didodecanoyl, n-C12:0) [cytosol] -> ADP [cytosol] + H+ [cytosol] + Phosphate [cytosol] + Phosphatidylglycerophosphate (didodecanoyl, n-C12:0) [periplasm]. Phosphatidylglycerophosphate transport via ABC system (n-C12:0, periplasm), encoded by WP_050047337.1 or WP_060470263.1 or WP_060470695.1.
- ATP [cytosol] + H2O [cytosol] + Phosphatidylglycerophosphate (ditetradecanoyl, n-C14:0) [cytosol] -> ADP [cytosol] + H+ [cytosol] + Phosphate [cytosol] + Phosphatidylglycerophosphate (ditetradecanoyl, n-C14:0) [periplasm]. Phosphatidylglycerophosphate transport via ABC system (n-C14:0, periplasm), encoded by WP_060470263.1 or WP_060470695.1.
- ATP [cytosol] + H2O [cytosol] + Phosphatidylglycerophosphate (dihexadecanoyl, n-C16:0) [cytosol] -> ADP [cytosol] + H+ [cytosol] + Phosphate [cytosol] + Phosphatidylglycerophosphate (dihexadecanoyl, n-C16:0) [periplasm]. Phosphatidylglycerophosphate transport via ABC system (n-C16:0, periplasm), encoded by WP_050047337.1 or WP_060470263.1 or WP_060470695.1.
- ATP [cytosol] + H2O [cytosol] + Phosphatidylglycerophosphate (dioctadec-11-enoyl, n-C18:1) [cytosol] -> ADP [cytosol] + H+ [cytosol] + Phosphate [cytosol] + Phosphatidylglycerophosphate (dioctadec-11-enoyl, n-C18:1) [periplasm]. Phosphatidylglycerophosphate transport via ABC system (n-C18:1, periplasm), encoded by WP_050047337.1 or WP_060470263.1 or WP_060470695.1.
- H2O [cytosol] + Diphosphate [cytosol] -> 2 Phosphate [cytosol] + H+ [periplasm]. Inorganic diphosphatase (one proton translocation) (periplasm) (EC 3.6.1.1), no gene assigned.
- ATP [cytosol] + H2O [cytosol] + D-Ribose [periplasm] -> ADP [cytosol] + H+ [cytosol] + Phosphate [cytosol] + D-Ribose [cytosol]. D-ribose transport via ABC system (periplasm) (EC 3.6.3.17), encoded by WP_060470853.1.
- Phosphoenolpyruvate [cytosol] + Salicin [periplasm] -> Pyruvate [cytosol] + Salicin 6-phosphate [cytosol]. Salicin transport via PEPPyr  periplasm, encoded by DQL78_RS03725 and WP_047334545.1 and WP_047334546.1.
- Sodium [periplasm] + L-Serine [periplasm] -> Sodium [cytosol] + L-Serine [cytosol]. L-serine via sodium symport (periplasm), encoded by WP_047242743.1.
- Phosphoenolpyruvate [cytosol] + Sucrose [periplasm] -> Pyruvate [cytosol] + Sucrose 6-phosphate [cytosol]. Sucrose transport via PEP:Pyr  (periplasm), encoded by DQL78_RS05905.
- H+ [periplasm] + Uracil [periplasm] -> H+ [cytosol] + Uracil [cytosol]. Uracil transport in via proton symport (periplasm), encoded by WP_060470469.1.
- H+ [periplasm] + Uridine [periplasm] <-> H+ [cytosol] + Uridine [cytosol]. Uridine transport in via proton symport (periplasm), no gene assigned.
- Agmatine [cytosol] + L-Arginine [periplasm] <-> L-Arginine [cytosol] + Agmatine [periplasm]. Arginine/agmatine antiport (periplasm), no gene assigned.
- L-Arginine [cytosol] + H+ [periplasm] -> H+ [cytosol] + L-Arginine [periplasm]. L-arginine transport out via proton antiport (cytoplasm to periplasm), no gene assigned.
- H+ [periplasm] + Arsenate [periplasm] <-> Arsenate [cytosol] + H+ [cytosol]. Arsenate reversible transport via symport (periplasm), encoded by DQL78_RS06490.
- Arsenate [cytosol] + Sodium [periplasm] -> Sodium [cytosol] + Arsenate [periplasm]. Arsenate transporter via sodium antiport (periplasm), no gene assigned.
- ATP [cytosol] + Reduced glutathione [cytosol] + H2O [cytosol] -> ADP [cytosol] + H+ [cytosol] + Phosphate [cytosol] + Reduced glutathione [periplasm]. Glutathione export via ABC system (cytoplasm to periplasm), encoded by WP_047242971.1 or (cydC and cydD).
- ATP [cytosol] + H2O [cytosol] + Reduced glutathione [periplasm] -> ADP [cytosol] + Reduced glutathione [cytosol] + H+ [cytosol] + Phosphate [cytosol]. Reduced glutathione via ABC system (periplasm), no gene assigned.
- L-Threonine [cytosol] + H+ [periplasm] -> H+ [cytosol] + L-Threonine [periplasm]. L-threonine efflux transport via proton antiport (periplasm), no gene assigned.
- Sodium [periplasm] + L-Threonine [periplasm] -> Sodium [cytosol] + L-Threonine [cytosol]. L-threonine  via sodium symport (periplasm), encoded by WP_047242743.1.